KBase model GCF_000287335.1: Citrate cycle (TCA cycle)
Organism: secondary endosymbiont of Ctenarytaina eucalypti
5 reactions and 2 genes.
The model file names no subsystems; reactions are grouped by the subsystem or pathway that their identifiers have in BiGG, VMH, KEGG or MetaCyc, so a group may be only a fragment of its pathway.

1. Pyruvate:carbon-dioxide ligase (ADP-forming), EC 6.4.1.1
   ATP + Pyruvate + H2CO3 -> ADP + Phosphate + Oxaloacetate + H+  (cytosol)

2. Succinate:CoA ligase (GDP-forming), EC 6.2.1.4
   CoA + Succinate + GTP -> Phosphate + GDP + Succinyl-CoA  (cytosol)

3. succinyl-CoA:enzyme N6-(dihydrolipoyl)lysine S-succinyltransferase, EC 2.3.1.61
   Succinyl-CoA + Dihydrolipoamide <-> CoA + S-Succinyldihydrolipoamide  (cytosol)
   Genes: A359_RS00285

4. 3-Carboxy-1-hydroxypropyl-ThPP:lipoamde, EC 1.2.4.2
   Lipoamide + 3-Carboxy-1-hydroxypropyl-ThPP <-> TPP + S-Succinyldihydrolipoamide  (cytosol)
   Genes: A359_RS00280

5. 2-Oxoglutarate:Thiamin diphosphate 2-oxidoreductase(decarboxylating, EC 1.2.4.2
   2-Oxoglutarate + TPP + H+ -> CO2 + 3-Carboxy-1-hydroxypropyl-ThPP  (cytosol)
   Genes: A359_RS00280

Genes: A359_RS00280, A359_RS00285